Model Exported from COBRA Toolbox (emilpaulitz/PCM): MetaCyc:GDP-alpha-D-glucose biosynthesis
Organism: an organism or community that the file does not name
3 reactions and 5 genes.

1. ATP:D-glucose 6-phosphotransferase, EC 2.7.1.1, 2.7.1.2
   Adenosine 5-triphosphate + Glucose + H+, proton -> Adenosine 5-diphosphate + D-Glucose 6-phosphate  (chloroplast)
   Genes: EZV62_021236

2. alpha-D-glucose 1,6-phosphomutase, EC 5.4.2.2
   2 H+, proton + Glucose 1-phosphate <-> D-Glucose 6-phosphate  (chloroplast)
   Genes: EZV62_005753 or lcl_VAHF01000002.1_prot_TXG70818.1_2675

3. Phosphoglucomutase, EC 5.4.2.2
   beta-D-glucose 6-phosphate <-> Glucose 1-phosphate  (chloroplast)
   Genes: EZV62_005753 or lcl_VAHF01000002.1_prot_TXG70818.1_2675 or lcl_VAHF01000008.1_prot_TXG57170.1_1440 or lcl_VAHF01000010.1_prot_TXG53162.1_1345
   KEGG R08639

Genes: EZV62_021236, EZV62_005753, lcl_VAHF01000002.1_prot_TXG70818.1_2675, lcl_VAHF01000008.1_prot_TXG57170.1_1440, lcl_VAHF01000010.1_prot_TXG53162.1_1345